AGORA2 Escherichia coli PA28: Arginine and proline metabolism
Organism: Escherichia coli PA28
36 reactions and 36 genes.

- 5-Deoxyadenosine + H2O → 5-deoxyribose + Adenine in the cytosol. 5-deoxyadenosine nuclosidase, no gene assigned.
- trans-Aconitate + S-Adenosyl-L-methionine → E-3-carboxy-2-pentenedioate 6-methyl ester + S-Adenosyl-L-homocysteine in the cytosol. Trans-aconitate methyltransferase (EC 2.1.1.144), encoded by ECPA28_RS15475. MetaNetX MNXR441.
- N(2)-acetyl-L-ornithine + 2-Oxoglutarate ⇌ 2-acetamido-5-oxopentanoate + L-glutamate in the cytosol. acetylornithine transaminase (EC 2.6.1.11), encoded by 1005501.3.4898_7.peg. MetaNetX MNXR30610.
- ATP + L-glutamate → ADP + L-Glutamate 5-phosphate in the cytosol. glutamate 5-kinase (EC 2.7.2.11), encoded by 1005501.3.395.peg. MetaNetX MNXR32778.
- L-Glutamate 5-phosphate + H+ + NADPH ⇌ L-Glutamate 5-semialdehyde + NADP+ + phosphate in the cytosol. Glutamate-5-semialdehyde dehydrogenase, reversible (EC 1.2.1.41), encoded by ECPA28_RS23305. MetaNetX MNXR2454.
- N(2)-acetyl-L-ornithine + L-glutamate ⇌ N-acetyl-L-glutamate(2-) + Ornithine in the cytosol. ornithine transacetylase (EC 2.3.1.35), encoded by 1005501.3.4897.peg. MetaNetX MNXR32051.
- N-acetyl-L-glutamate(2-) + ATP → N-acetyl-L-gamma-glutamyl phosphate(3-) + ADP in the cytosol. acetylglutamate kinase (EC 2.7.2.8), encoded by ECPA28_RS01995. MetaNetX MNXR382.
- S-Adenosyl-L-methionine + H+ → S-Adenosylmethioninamine + CO2 in the cytosol. Adenosylmethionine Decarboxylase (EC 4.1.1.50), encoded by ECPA28_RS24045. Rhea 15984; KEGG R00178; MetaNetX MNXR95455.
- Allophanate + H2O + 3 H+ → 2 CO2 + 2 Ammonium in the cytosol. allophanate hydrolase (EC 3.5.1.54), encoded by ECPA28_RS21110 and ECPA28_RS21105. MetaNetX MNXR81667.
- 4-Guanidinobutanamide + H2O → 4-Guanidinobutanoate + Ammonium in the cytosol. amidase (EC 3.5.1.4), encoded by ECPA28_RS23425. MetaNetX MNXR81677.
- H2O + 2-Phenylacetamide → Ammonium + phenylacetate in the cytosol. amidase (EC 3.5.1.4), encoded by ECPA28_RS23425. MetaNetX MNXR81678.
- Acetamide + H2O → Acetate + Ammonium in the cytosol. amidase (EC 3.5.1.4), encoded by ECPA28_RS23425. MetaNetX MNXR81680.
- Acrylamide + H2O → acrylate + Ammonium in the cytosol. amidase (EC 3.5.1.4), encoded by ECPA28_RS23425. MetaNetX MNXR81681.
- L-arginine + H+ → agmatinium(2+) + CO2 in the cytosol. arginine decarboxylase (EC 4.1.1.19), encoded by ECPA28_RS01130 or ECPA28_RS07250. MetaNetX MNXR778.
- agmatinium(2+) + H2O → Putrescine + Urea in the cytosol. agmatinase (EC 3.5.3.11), encoded by ECPA28_RS07260. MetaNetX MNXR558.
- 2-Oxoglutarate + Putrescine → 4-Aminobutanal + L-glutamate in the cytosol. Putrescine Transaminase (EC 2.6.1.29), encoded by ECPA28_RS06590. MetaNetX MNXR32288.
- H2O + 2 H+ + Urea → CO2 + 2 Ammonium in the cytosol. urease (EC 3.5.1.5), encoded by (ECPA28_RS18765 and ECPA28_RS0126110 and ECPA28_RS18760) or (ECPA28_RS18745 and ECPA28_RS18755 and ECPA28_RS18750 and ECPA28_RS18770). MetaNetX MNXR84402.
- L-arginine + Succinyl-CoA → CoA + H+ + N2-Succinyl-L-arginine in the cytosol. Arginine succinyltransferase (EC 2.3.1.109), encoded by ECPA28_RS14125. MetaNetX MNXR879.
- 2 H2O + 2 H+ + N2-Succinyl-L-arginine → CO2 + 2 Ammonium + N2-Succinyl-L-ornithine in the cytosol. Succinylarginine dihydrolase (EC 2.6.1.69), encoded by ECPA28_RS14135. MetaNetX MNXR84149.
- 2-Oxoglutarate + N2-Succinyl-L-ornithine → L-glutamate + N2-Succinyl-L-glutamate 5-semialdehyde in the cytosol. Succinylornithine transaminase (EC 2.6.1.81), encoded by ECPA28_RS14120. MetaNetX MNXR32423.
- H2O + NAD+ + N2-Succinyl-L-glutamate 5-semialdehyde → 2 H+ + NADH + N2-Succinyl-L-glutamate in the cytosol. Succinylglutamic semialdehyde dehydrogenase (EC 1.2.1.71), encoded by ECPA28_RS14130. MetaNetX MNXR4831.
- H2O + N2-Succinyl-L-glutamate → L-glutamate + Succinate in the cytosol. Succinylglutamate desuccinylase (EC 3.5.1.96), encoded by ECPA28_RS14140. MetaNetX MNXR32394.
- ATP + CO2 + Ammonium → ADP + Carbamoyl phosphate + 2 H+ in the cytosol. Carbamate kinase, encoded by ECPA28_RS21880 or ECPA28_RS22900.
- 2-Oxoglutarate + erythro-4-hydroxy-L-glutamate(1-) → 4-hydroxy-2-oxoglutarate(2-) + L-glutamate in the cytosol. L-Erythro-4-Hydroxyglutamate:2-Oxoglutarate Aminotransferase (EC 2.6.1.1), encoded by ECPA28_RS19770. MetaNetX MNXR33771.
- 4-hydroxy-2-oxoglutarate(2-) ⇌ glyoxylate + Pyruvate in the cytosol. 2-dehydro-3-deoxy-phosphogluconate aldolase (EC 4.1.2.14), encoded by ECPA28_RS13595 and ECPA28_RS13595. MetaNetX MNXR1487.
- gamma-glutamyl-gamma-butyraldehyde + H2O + NADP+ ⇌ gamma-glutamyl-gamma aminobutyric acid + 2 H+ + NADPH in the cytosol. gamma-glutamyl-gamma aminobutyric acid dehydrogenase (EC 1.2.1.-), encoded by ECPA28_RS16320. MetaNetX MNXR2598.
- gamma-glutamyl-gamma-butyraldehyde + H2O + NAD+ ⇌ gamma-glutamyl-gamma aminobutyric acid + 2 H+ + NADH in the cytosol. Gamma-glutamyl-gamma aminobutyric acid dehydrogenase, NAD (EC 1.2.1.-), encoded by ECPA28_RS16320. MetaNetX MNXR85589.
- 5-Methylthioadenosine + H2O → 5-Methylthio-D-ribose + Adenine in the cytosol. methylthioadenosine nucleosidase (EC 3.2.2.16), encoded by ECPA28_RS23855 and ECPA28_RS23855. MetaNetX MNXR3638.
- NADP+ + L-proline ⇌ 1-Pyrroline-5-carboxylate + 2 H+ + NADPH in the cytosol. L-ProlineNADP+ 5-oxidoreductase (EC 1.5.1.2), encoded by ECPA28_RS22590. MetaNetX MNXR7299.
- NAD+ + L-proline → 1-Pyrroline-5-carboxylate + 2 H+ + NADH in the cytosol. L-ProlineNAD+ 5-Oxidoreductase (EC 1.5.1.2, 1.5.99.8), encoded by ECPA28_RS22590. Rhea 14108; KEGG R01248; MetaNetX MNXR102303.
- FAD + L-proline → 1-Pyrroline-5-carboxylate + FADH2 + H+ in the cytosol. Proline Dehydrogenase (EC 1.5.-.-, 1.5.99.8), encoded by ECPA28_RS19020. KEGG R10507; MetaNetX MNXR103187.
- trans-4-hydroxy-L-proline + FAD ⇌ L-1-Pyrroline-3-hydroxy-5-carboxylate + FADH2 + H+ in the cytosol. Proline dehydrogenase (trans-4-Hydroxy-L-proline) (EC 1.5.99.8), encoded by ECPA28_RS19020. MetaNetX MNXR85051.
- Glutathionylspermidine + H2O → Reduced glutathione + Spermidine in the cytosol. Glutathionylspermidine amidase (EC 3.5.1.78), encoded by ECPA28_RS06995. MetaNetX MNXR2822.
- ATP + Reduced glutathione + Spermidine → ADP + Glutathionylspermidine + H+ + phosphate in the cytosol. Glutathionylspermidine synthetase (EC 6.3.1.8), encoded by ECPA28_RS06995. MetaNetX MNXR2823.
- Acetyl-CoA + Spermidine → N(1)-acetylspermidinium(2+) + CoA + H+ in the cytosol. Spermidine acetyltransferase (EC 2.3.1.57), encoded by ECPA28_RS14925. MetaNetX MNXR104491.
- Acetyl-CoA + Spermidine → CoA + H+ + N(8)-acetylspermidinium(2+) in the cytosol. Spermidine acetyltransferase (N8) (EC 2.3.1.57, 2.6.1.29), encoded by ECPA28_RS14925. MetaNetX MNXR104492.